One subsystem of iAO358 (areias03/tmCOM), a genome-scale metabolic model of an organism or community that the file does not name: 9 reactions.

reaction | equation | compartment | EC | gene rule | PMID
hisG | ATP + 5-phospho-alpha-D-ribose 1-diphosphate <-> 1-(5-phospho-D-ribosyl)-ATP + diphosphate | cytoplasm | - | - | -
hisI | 1-(5-phospho-D-ribosyl)-ATP + H2O -> 1-(5-phospho-D-ribosyl)-AMP + diphosphate | cytoplasm | - | - | -
hisI | 1-(5-phospho-D-ribosyl)-AMP + H2O -> N-(5'-phospho-D-ribosylformimino)-5-amino-1-(5''-phosphoribosyl)-4-imidazolecarboxamide | cytoplasm | - | - | -
hisA | N-(5'-phospho-D-ribosylformimino)-5-amino-1-(5''-phosphoribosyl)-4-imidazolecarboxamide -> N-(5'-phospho-D-1'-ribulosylformimino)-5-amino-1-(5''-phosphoribosyl)-4-imidazolecarboxamide | cytoplasm | - | - | -
hisH | N-(5'-phospho-D-1'-ribulosylformimino)-5-amino-1-(5''-phosphoribosyl)-4-imidazolecarboxamide + L-glutamine <-> AICAR + D-erythro-1-(imidazol-4-yl)glycerol 3-phosphate + L-glutamate | cytoplasm | - | - | -
hisB | D-erythro-1-(imidazol-4-yl)glycerol 3-phosphate -> H2O + 3-(imidazol-4-yl)-2-oxopropyl phosphate | cytoplasm | - | - | -
hisC | L-glutamate + 3-(imidazol-4-yl)-2-oxopropyl phosphate <-> 2-oxoglutarate + L-histidinol-phosphate | cytoplasm | - | - | -
hisK | H2O + L-histidinol-phosphate -> L-histidinol + phosphate | cytoplasm | - | - | -
hisD | H2O + L-histidinol + 2 NAD(+) -> 3 H(+) + L-histidine + 2 NADH | cytoplasm | - | - | -

Subsystem: Histidine metabolism